EMBL GEMs Kallipyga gabonensis GM4: Membrane Lipid Metabolism
Organism: Kallipyga gabonensis GM4
36 reactions and 4 genes.
The model file names no subsystems; reactions are grouped by the subsystem or pathway that their identifiers have in BiGG, VMH, KEGG or MetaCyc, so a group may be only a fragment of its pathway.

1. Acetyl-CoA acyltransferase (hexadecanoyl-CoA), (r)
   3-Oxooctadecanoyl-CoA + CoA <=> Acetyl-CoA + Palmitoyl-CoA (n-C16:0CoA)  (cytosol)

2. Acetyl-CoA C-acetyltransferase, EC 2.3.1.9
   2 Acetyl-CoA <=> Acetoacetyl-CoA + CoA  (cytosol)
   Genes: WP_053942325.1

3. 3-hydroxyacyl-CoA dehydrogenase (acetoacetyl-CoA), EC 1.1.1.35
   Acetoacetyl-CoA + H+ + NADH <=> (S)-3-Hydroxybutanoyl-CoA + NAD+  (cytosol)
   Genes: WP_053942323.1

4. 3-hydroxyacyl-CoA dehydratase (3-hydroxybutanoyl-CoA), EC 4.2.1.55
   (S)-3-Hydroxybutanoyl-CoA <=> Crotonoyl-CoA + H2O  (cytosol)
   Genes: WP_053942324.1

5. Acyl-CoA dehydrogenase (butanoyl-CoA), EC 1.3.99.3
   Butanoyl-CoA + FAD <=> Crotonoyl-CoA + FADH2  (cytosol)
   Genes: WP_074017962.1

6. Acetyl-CoA C-acyltransferase (butanoyl-CoA) (r), EC 2.3.1.9
   Acetyl-CoA + Butanoyl-CoA <=> 3-Oxohexanoyl-CoA + CoA  (cytosol)
   Genes: WP_053942325.1

7. 3-hydroxyacyl-CoA dehydrogenase (3-oxohexanoyl-CoA), EC 1.1.1.35
   3-Oxohexanoyl-CoA + H+ + NADH <=> (S)-3-Hydroxyhexanoyl-CoA + NAD+  (cytosol)
   Genes: WP_053942323.1

8. 3-hydroxyacyl-CoA dehydratase (3-hydroxyhexanoyl-CoA), EC 4.2.1.74
   (S)-3-Hydroxyhexanoyl-CoA <=> H2O + Trans-Hex-2-enoyl-CoA  (cytosol)
   Genes: WP_053942324.1

9. Acyl-CoA dehydrogenase (hexanoyl-CoA), EC 1.3.99.3
   FAD + Hexanoyl-CoA (n-C6:0CoA) <=> FADH2 + Trans-Hex-2-enoyl-CoA  (cytosol)
   Genes: WP_074017962.1

10. Acetyl-CoA C-acyltransferase (hexanoyl-CoA) (r), EC 2.3.1.9
   Acetyl-CoA + Hexanoyl-CoA (n-C6:0CoA) <=> 3-Oxooctanoyl-CoA + CoA  (cytosol)

11. 3-hydroxyacyl-CoA dehydrogenase (3-oxooctanoyl-CoA), EC 1.1.1.35
   3-Oxooctanoyl-CoA + H+ + NADH <=> (S)-3-Hydroxyoctanoyl-CoA + NAD+  (cytosol)
   Genes: WP_053942323.1

12. 3-hydroxyacyl-CoA dehydratase (3-hydroxyoctanoyl-CoA), EC 4.2.1.74
   (S)-3-Hydroxyoctanoyl-CoA <=> H2O + Trans-Oct-2-enoyl-CoA  (cytosol)
   Genes: WP_053942324.1

13. Acyl-CoA dehydrogenase (octanoyl-CoA), EC 1.3.99.3
   FAD + Octanoyl-CoA (n-C8:0CoA) <=> FADH2 + Trans-Oct-2-enoyl-CoA  (cytosol)
   Genes: WP_074017962.1

14. Acetyl-CoA C-acyltransferase (octanoyl-CoA) (r), EC 2.3.1.9
   Acetyl-CoA + Octanoyl-CoA (n-C8:0CoA) <=> 3-Oxodecanoyl-CoA + CoA  (cytosol)

15. 3-hydroxyacyl-CoA dehydrogenase (3-oxodecanoyl-CoA), EC 1.1.1.35
   3-Oxodecanoyl-CoA + H+ + NADH <=> (S)-3-Hydroxydecanoyl-CoA + NAD+  (cytosol)
   Genes: WP_053942323.1

16. 3-hydroxyacyl-CoA dehydratase (3-hydroxydecanoyl-CoA), EC 4.2.1.74
   (S)-3-Hydroxydecanoyl-CoA <=> Trans-Dec-2-enoyl-CoA + H2O  (cytosol)
   Genes: WP_053942324.1

17. Acyl-CoA dehydrogenase (decanoyl-CoA), EC 1.3.99.3
   Decanoyl-CoA (n-C10:0CoA) + FAD <=> Trans-Dec-2-enoyl-CoA + FADH2  (cytosol)
   Genes: WP_074017962.1

18. Acetyl-CoA C-acyltransferase (dodecanoyl-CoA) (r), EC 2.3.1.9
   Acetyl-CoA + Dodecanoyl-CoA (n-C12:0CoA) <=> 3-Oxotetradecanoyl-CoA + CoA  (cytosol)

19. 3-hydroxyacyl-CoA dehydrogenase (3-oxotetradecanoyl-CoA), EC 1.1.1.35
   3-Oxotetradecanoyl-CoA + H+ + NADH <=> (S)-3-Hydroxytetradecanoyl-CoA + NAD+  (cytosol)
   Genes: WP_053942323.1

20. 3-hydroxyacyl-CoA dehydratase (3-hydroxytetradecanoyl-CoA), EC 4.2.1.74
   (S)-3-Hydroxytetradecanoyl-CoA <=> H2O + Trans-Tetradec-2-enoyl-CoA  (cytosol)
   Genes: WP_053942324.1

21. Acyl-CoA dehydrogenase (tetradecanoyl-CoA), EC 1.3.99.3
   FAD + Tetradecanoyl-CoA (n-C14:0CoA) <=> FADH2 + Trans-Tetradec-2-enoyl-CoA  (cytosol)
   Genes: WP_074017962.1

22. 3-cis-2-trans-enoyl-CoA isomerase, EC 5.3.3.8
   Tetradecenoyl-CoA (n-C14:1CoA) <=> Trans-Tetradec-2-enoyl-CoA  (cytosol)
   Genes: WP_053942324.1

23. Acetyl-CoA C-acyltransferase (tetradecanoyl-CoA) (r), EC 2.3.1.9
   Acetyl-CoA + Tetradecanoyl-CoA (n-C14:0CoA) <=> 3-Oxohexadecanoyl-CoA + CoA  (cytosol)

24. 3-hydroxyacyl-CoA dehydrogenase (3-oxohexadecanoyl-CoA), EC 1.1.1.35
   3-Oxohexadecanoyl-CoA + H+ + NADH <=> (S)-3-Hydroxyhexadecanoyl-CoA + NAD+  (cytosol)
   Genes: WP_053942323.1

25. 3-hydroxyacyl-CoA dehydratase (3-hydroxyhexadecanoyl-CoA), EC 4.2.1.74
   (S)-3-Hydroxyhexadecanoyl-CoA <=> H2O + Trans-Hexadec-2-enoyl-CoA  (cytosol)
   Genes: WP_053942324.1

26. Acyl-CoA dehydrogenase (hexadecanoyl-CoA), EC 1.3.99.3
   FAD + Palmitoyl-CoA (n-C16:0CoA) <=> FADH2 + Trans-Hexadec-2-enoyl-CoA  (cytosol)
   Genes: WP_074017962.1

27. 3-cis-2-trans-enoyl-CoA isomerase, EC 5.3.3.8
   Hexadecenoyl-CoA (n-C16:1CoA) <=> Trans-Hexadec-2-enoyl-CoA  (cytosol)
   Genes: WP_053942324.1

28. Acetyl-CoA carboxylase, EC 6.4.1.2
   Acetyl-CoA + ATP + Bicarbonate => ADP + H+ + Malonyl-CoA + Phosphate  (cytosol)

29. Malonyl-CoA-ACP transacylase, EC 2.3.1.86
   Acyl carrier protein + Malonyl-CoA <=> CoA + Malonyl-[acyl-carrier protein]  (cytosol)

30. Acyl-CoA dehydrogenase (dodecanoyl-CoA), EC 1.3.99.3
   Dodecanoyl-CoA (n-C12:0CoA) + FAD => Trans-Dodec-2-enoyl-CoA + FADH2  (cytosol)
   Genes: WP_074017962.1

31. 3-hydroxyacyl-CoA dehydratase (3-hydroxydodecanoyl-CoA), EC 4.2.1.74
   (S)-3-Hydroxydodecanoyl-CoA <=> Trans-Dodec-2-enoyl-CoA + H2O  (cytosol)
   Genes: WP_053942324.1

32. Acyl-CoA dehydrogenase (octadecanoyl-CoA)
   FAD + Stearoyl-CoA (n-C18:0CoA) <=> FADH2 + Trans-Octadec-2-enoyl-CoA  (cytosol)
   Genes: WP_074017962.1

33. 3-cis-2-trans-enoyl-CoA isomerase, EC 5.3.3.8
   Octadecenoyl-CoA (n-C18:1CoA) <=> Trans-Octadec-2-enoyl-CoA  (cytosol)
   Genes: WP_053942324.1

34. 3-hydroxyacyl-CoA dehydratase (3-hydroxyoctadecanoyl-CoA), EC 4.2.1.134
   (S)-3-Hydroxyoctadecanoyl-CoA <=> H2O + Trans-Octadec-2-enoyl-CoA  (cytosol)
   Genes: WP_053942324.1

35. 3-hydroxyacyl-CoA dehydrogenase (3-oxododecanoyl-CoA), EC 1.1.1.35
   3-Oxododecanoyl-CoA + H+ + NADH <=> (S)-3-Hydroxydodecanoyl-CoA + NAD+  (cytosol)
   Genes: WP_053942323.1

36. 3-hydroxyacyl-CoA dehydrogenase (3-oxooctadecanoyl-CoA), peroxisomal, EC 1.1.1.35
   3-Oxooctadecanoyl-CoA + H+ + NADH <=> (S)-3-Hydroxyoctadecanoyl-CoA + NAD+  (cytosol)
   Genes: WP_053942323.1

Genes: WP_053942325.1, WP_074017962.1, WP_053942324.1, WP_053942323.1